Nicotinate and nicotinamide metabolism in Lactiplantibacillus plantarum WCFS1
Subsystem of LPL_RA1 (Devlin-Moyer/macaw), a genome-scale metabolic model of Lactiplantibacillus plantarum WCFS1. It holds 10 reactions and 11 genes.

reaction | equation | compartment | EC | gene rule | PMID
NAD+ phosphohydrolase | H2O + NAD+ <-> AMP + Nicotinamide D-ribonucleotide | system | 3.6.1.9, 3.6.1.22 | lp_3123 | -
ATP:nicotinamide-nucleotide adenylyltransferase | ATP + Nicotinamide D-ribonucleotide <-> NAD+ + Diphosphate | system | 2.7.7.1, 2.7.7.18 | lp_1530 | -
nicotinamide-D-ribonucleotide amidohydrolase | H2O + Nicotinamide D-ribonucleotide -> Ammonia + Nicotinate D-ribonucleotide | system | 3.5.1.42 | lp_2302 | -
5-phospho-alpha-D-ribose 1-diphosphate:nicotinate ligase (ADP, diphosphate-forming) | ADP + Orthophosphate + Diphosphate + Nicotinate D-ribonucleotide <-> H2O + ATP + H+ + 5-Phospho-alpha-D-ribose 1-diphosphate + Nicotinate | system | 6.3.4.21 | lp_0565 or lp_2771 | -
Deamino-NAD+ nucleotidohydrolase | H2O + Deamino-NAD+ <-> AMP + Nicotinate D-ribonucleotide | system | 3.6.1.9, 3.6.1.22 | lp_3123 | -
ATP:nicotinamide-nucleotide adenylyltransferase | ATP + Nicotinate D-ribonucleotide <-> Diphosphate + Deamino-NAD+ | system | 2.7.7.1, 2.7.7.18 | lp_1530 | -
deamido-NAD+:ammonia ligase (AMP-forming) | ATP + Ammonia + Deamino-NAD+ <-> NAD+ + Diphosphate + AMP | system | 6.3.1.5, 6.3.5.1 | lp_0566 | -
nicotinate D-ribonucleotide phosphohydrolase | H2O + Nicotinate D-ribonucleotide -> Orthophosphate + Nicotinate D-ribonucleoside | system | 3.1.3.5, 3.1.3.- | lp_2237 | -
nicotinamide ribonucleotide phosphohydrolase | H2O + Nicotinamide D-ribonucleotide -> Orthophosphate + Nicotinamide-beta-riboside | system | 3.1.3.5, 3.1.3.- | lp_2237 | -
N-ribosylnicotinamide ribohydrolase | H2O + Nicotinamide-beta-riboside -> D-Ribose + Nicotinamide | system | 3.2.2.1, 3.2.2.3 | lp_2825 or lp_2591 or lp_3615 or lp_0363 | -

Genes: lp_3123, lp_1530, lp_0566, lp_2825, lp_2591, lp_3615, lp_0363, lp_0565, lp_2771, lp_2302, lp_2237